One subsystem of 16bestgem Ectocarpus sp6 SP, a genome-scale metabolic model of Ectocarpus: 6 reactions and 10 genes.

1. ATP:thiamin pyrophosphotransferase
   thiamine + ATP → H+ + thiamine diphosphate + AMP  (cytosol)
   Genes: (Ecto_sp6_S_contig126_2475_1) or (Ecto_sp6_S_contig16_4540_1) or (Ecto_sp6_S_contig10_572_1)

2. Thiamin hydrolase
   H2O + thiamine → H+ + 5-(2-hydroxyethyl)-4-methylthiazole + 4-amino-2-methyl-5-pyrimidinemethanol  (cytosol)
   Genes: (Ecto_sp6_S_contig6_14769_1) or (Ecto_sp6_S_contig33_9891_1) or (Ecto_sp6_S_contig9_18310_1 and Ecto_sp6_S_contig350_10492_1) or (Ecto_sp6_S_contig121_2268_1)

3. ATP:4-amino-5-hydroxymethyl-2-methylpyrimidine 5-phosphotransferase
   ATP + 4-amino-2-methyl-5-pyrimidinemethanol → H+ + ADP + 4-amino-2-methyl-5-(phosphooxymethyl)pyrimidine  (cytosol)
   Genes: (Ecto_sp6_S_contig33_9891_1) or (Ecto_sp6_S_contig9_18310_1 and Ecto_sp6_S_contig350_10492_1) or (Ecto_sp6_S_contig121_2268_1)

4. ATP:4-amino-2-methyl-5-phosphomethylpyrimidine phosphotransferase
   4-amino-2-methyl-5-(phosphooxymethyl)pyrimidine + ATP → 4-amino-2-methyl-5-(diphosphooxymethyl)pyrimidine + ADP  (cytosol)
   Genes: (Ecto_sp6_S_contig33_9891_1) or (Ecto_sp6_S_contig9_18310_1 and Ecto_sp6_S_contig350_10492_1) or (Ecto_sp6_S_contig121_2268_1)

5. 2-Methyl-4-amino-5-hydroxymethylpyrimidine-diphosphate:4-methyl-5-
   4-methyl-5-(2-phosphooxyethyl)thiazole + 4-amino-2-methyl-5-(diphosphooxymethyl)pyrimidine + H+ → thiamine phosphate + diphosphate  (cytosol)
   Genes: (Ecto_sp6_S_contig9_18310_1 and Ecto_sp6_S_contig350_10492_1) or (Ecto_sp6_S_contig33_9891_1)

6. ATP:4-methyl-5-(2-hydroxyethyl)-thiazole 2-phosphotransferase
   ATP + 5-(2-hydroxyethyl)-4-methylthiazole → H+ + ADP + 4-methyl-5-(2-phosphooxyethyl)thiazole  (cytosol)
   Genes: Ecto_sp6_S_contig39_11150_1 and Ecto_sp6_S_contig304_9326_1

Genes: Ecto_sp6_S_contig33_9891_1, Ecto_sp6_S_contig9_18310_1, Ecto_sp6_S_contig350_10492_1, Ecto_sp6_S_contig121_2268_1, Ecto_sp6_S_contig126_2475_1, Ecto_sp6_S_contig16_4540_1, Ecto_sp6_S_contig10_572_1, Ecto_sp6_S_contig6_14769_1, Ecto_sp6_S_contig39_11150_1, Ecto_sp6_S_contig304_9326_1

Subsystem: thiamine salvage IV (yeast)